Lactobacillus plantarum strain P76 (Tjmoutinho/Lactobacillus): Reactions with no subsystem (part 2 of 2)
Organism: Lactiplantibacillus plantarum
288 reactions and 250 genes.

reaction | equation | compartment | EC | gene rule | PMID
rxn05379_c: 12-methyl-tetra-decanoyl-ACP:malonyl-[acyl-carrier-protein] C-acyltransferase (decarboxylating) | Malonyl-acyl-carrierprotein- + 12-methyl-tetra-decanoyl-ACP -> CO2 + ACP + 14-methyl-3-oxo-hexa-decanoyl-ACP | cytosol | 2.3.1.0 | (1590_._335_._peg_._157 or 1590_._335_._peg_._2325) and 1590_._335_._peg_._161 | -
rxn05380_c: 14-methyl-3-oxo-hexa-decanoyl-ACP:NADP+ oxidoreductase | NADPH + H+ + 14-methyl-3-oxo-hexa-decanoyl-ACP -> NADP + 14-methyl-3-hydroxy-hexa-decanoyl-ACP | cytosol | 1.1.1.0 | - | -
rxn05381_c: 14-methyl-3-hydroxy-hexa-decanoyl-ACP hydro-lyase | 14-methyl-3-hydroxy-hexa-decanoyl-ACP -> H2O + 14-methyl-trans-hexa-dec-2-enoyl-ACP | cytosol | 4.2.1.0 | - | -
rxn05438_c: 14-methyl-trans-hexa-dec-2-enoyl-ACP:NAD+ oxidoreductase (A-specific) | NADH + H+ + 14-methyl-trans-hexa-dec-2-enoyl-ACP -> NAD + 14-methyl-hexa-decanoyl-ACP | cytosol | 1.3.1.0 | 1590_._335_._peg_._167 | -
rxn13783_c: DNA replication | -> DNA replication | cytosol | - | 1590_._335_._peg_._110 and 1590_._335_._peg_._126 and 1590_._335_._peg_._1605 and 1590_._335_._peg_._19 and 1590_._335_._peg_._2301 and 1590_._335_._peg_._2366 and 1590_._335_._peg_._2372 and 1590_._335_._peg_._310 and 1590_._335_._peg_._311 and 1590_._335_._peg_._318 and 1590_._335_._peg_._343 and 1590_._335_._peg_._353 and 1590_._335_._peg_._354 and 1590_._335_._peg_._361 and 1590_._335_._peg_._789 and 1590_._335_._peg_._790 and 1590_._335_._peg_._793 and 1590_._335_._peg_._794 and 1590_._335_._peg_._796 | -
rxn03046_c: ATP:guanidinoethyyl-methyl-phosphate phosphotransferase | ATP + Guanidinoethyl methyl phosphate <-> ADP + H+ + N'-Phosphoguanidinoethyl methyl phosphate | cytosol | 2.7.3.7 | 1590_._335_._peg_._1268 | -
rxn00771_c: ATP:D-ribose-5-phosphate 1-phosphotransferase | ATP + H+ + ribose-5-phosphate <-> ADP + Ribose 1,5-bisphosphate | cytosol | 2.7.1.18 | 1590_._335_._peg_._2454 | -
rxn10304_c: isopentadecanoyl-lipoteichoic acid synthesis (n=24), linked, glucose substituted | 24 UDP-glucose + Isopentadecanoyllipoteichoic acid (n=24), linked, unsubstituted <-> 24 UDP + Isopentadecanoyllipoteichoic acid (n=24), linked, glucose substituted | cytosol | 2.4.1.52 | 1590_._335_._peg_._1958 or 1590_._335_._peg_._1959 or 1590_._335_._peg_._1960 or 1590_._335_._peg_._3208 | -
rxn10225_c: isohexadecanoyl-phosphatidate cytidylyltransferase | CTP + 1,2-diisohexadecanoyl-sn-glycerol 3-phosphate <-> PPi + H+ + CDP-1,2-diisohexadecanoylglycerol | cytosol | 2.7.7.41 | 1590_._335_._peg_._489 | -
rxn03463_c: rxn03463 | CMP-N-acetylneuraminate + GT1a <-> CMP + H+ + GQ1 | cytosol | 2.4.99.8 | 1590_._335_._peg_._98 | -
rxn03465_c: Acylneuraminyl hydrolase | Neu5Ac + GT1b <-> H2O + GQ1 | cytosol | 3.2.1.18 | 1590_._335_._peg_._735 | -
rxn00816_c: Lactose galactohydrolase | H2O + LACT <-> D-Glucose + Galactose | cytosol | 3.2.1.108, 3.2.1.23 | 1590_._335_._peg_._625 or 1590_._335_._peg_._612 or 1590_._335_._peg_._626 or 1590_._335_._peg_._612 | -
rxn08934_c: Maltodextrin glucosidase (maltopentaose) | H2O + Maltopentaose <-> D-Glucose + Maltotetraose | cytosol | - | 1590_._335_._peg_._733 or 1590_._335_._peg_._941 or 1590_._335_._peg_._956 or 1590_._335_._peg_._959 | -
rxn08935_c: Maltodextrin glucosidase (maltohexaose) | H2O + Maltohexaose <-> D-Glucose + Maltopentaose | cytosol | - | 1590_._335_._peg_._733 or 1590_._335_._peg_._941 or 1590_._335_._peg_._956 or 1590_._335_._peg_._959 | -
rxn08933_c: Maltodextrin glucosidase (maltotetraose) | H2O + Maltotetraose <-> D-Glucose + Amylotriose | cytosol | - | 1590_._335_._peg_._733 or 1590_._335_._peg_._941 or 1590_._335_._peg_._956 or 1590_._335_._peg_._959 | -
rxn00223_c: D-glucose aldose-ketose-isomerase | D-Glucose <-> D-Fructose | cytosol | 5.3.1.5 | 1590_._335_._peg_._2163 | -
rxn00547_c: ATP:D-fructose 6-phosphotransferase | ATP + D-Fructose <-> ADP + H+ + D-fructose-6-phosphate | cytosol | 2.7.1.1, 2.7.1.4 | 1590_._335_._peg_._2085 or 1590_._335_._peg_._742 or 1590_._335_._peg_._952 | -
rxn00557_c: ITP:D-fructose-6-phosphate 1-phosphotransferase | ITP + D-fructose-6-phosphate <-> H+ + IDP + D-fructose-1,6-bisphosphate | cytosol | 2.7.1.11 | 1590_._335_._peg_._1976 or 1590_._335_._peg_._2572 | -
rxn00556_c: UTP:D-fructose-6-phosphate 1-phosphotransferase | UTP + D-fructose-6-phosphate <-> UDP + H+ + D-fructose-1,6-bisphosphate | cytosol | 2.7.1.11 | 1590_._335_._peg_._1976 or 1590_._335_._peg_._2572 | -
rxn04043_c: ADP:D-fructose-6-phosphate 1-phosphotransferase | ADP + D-fructose-6-phosphate <-> AMP + 2 H+ + D-fructose-1,6-bisphosphate | cytosol | 2.7.1.146 | 1590_._335_._peg_._2756 or 1590_._335_._peg_._764 | -
rxn00554_c: CTP:D-fructose-6-phosphate 1-phosphotransferase | CTP + D-fructose-6-phosphate <-> H+ + CDP + D-fructose-1,6-bisphosphate | cytosol | 2.7.1.11 | 1590_._335_._peg_._1976 or 1590_._335_._peg_._2572 | -
rxn00546_c: D-Mannitol-1-phosphate:NAD+ 5-oxidoreductase | NAD + D-mannitol-1-phosphate <-> NADH + H+ + D-fructose-6-phosphate | cytosol | 1.1.1.17 | 1590_._335_._peg_._994 or 1590_._335_._peg_._994 | -
rxn00559_c: D-mannose-6-phosphate aldose-ketose-isomerase | D-mannose-6-phosphate <-> D-fructose-6-phosphate | cytosol | 5.3.1.8 | 1590_._335_._peg_._2457 | -
rxn00558_c: D-glucose-6-phosphate aldose-ketose-isomerase | D-glucose-6-phosphate <-> D-fructose-6-phosphate | cytosol | 5.3.1.9 | 1590_._335_._peg_._2163 | -
rxn08936_c: Maltodextrin glucosidase (maltoheptaose) | H2O + Maltoheptaose <-> D-Glucose + Maltohexaose | cytosol | - | 1590_._335_._peg_._733 or 1590_._335_._peg_._941 or 1590_._335_._peg_._956 or 1590_._335_._peg_._959 | -
rxn09978_c: beta-glucosidase (methyl-alpha-D-glucoside) | H2O + alpha-Methyl-D-glucoside <-> D-Glucose + Methanol | cytosol | 3.2.1.21 | 1590_._335_._peg_._735 | -
rxn09979_c: beta-glucosidase | H2O + beta-Methylglucoside <-> D-Glucose + Methanol | cytosol | 3.2.1.21 | 1590_._335_._peg_._735 | -
rxn03462_c: Gal-beta1->3GalNAc-beta1->4Gal-beta1->4Glc-beta1->1'Cer galactohydrolase | H2O + GA1 <-> Galactose + GA2 | cytosol | 3.2.1.23 | 1590_._335_._peg_._612 | -
rxn06752_c: rxn06752 | H2O + GM2 <-> Neu5Ac + GA2 | cytosol | 3.2.1.18 | 1590_._335_._peg_._735 | -
rxn06394_c: rxn06394 | Neu5Ac + LacCer <-> H2O + GM3 | cytosol | 3.2.1.18 | 1590_._335_._peg_._735 | -
rxn03467_c: rxn03467 | H2O + GT1b <-> Neu5Ac + GD1b | cytosol | 3.2.1.18 | 1590_._335_._peg_._735 | -
rxn06760_c: rxn06760 | Neu5Ac + GM1 <-> H2O + GD1a | cytosol | 3.2.1.18 | 1590_._335_._peg_._735 | -
rxn03185_c: rxn03185 | CMP-N-acetylneuraminate + GD1a <-> CMP + H+ + GT1b | cytosol | 2.4.99.8 | 1590_._335_._peg_._98 | -
rxn06759_c: rxn06759 | CMP-N-acetylneuraminate + GM1 <-> CMP + H+ + GD1b | cytosol | 2.4.99.8 | 1590_._335_._peg_._98 | -
rxn05814_c: ATP:nucleoside-phosphate phosphotransferase | ATP + Nucleoside phosphate <-> ADP + NDP | cytosol | 2.7.4.4 | 1590_._335_._peg_._107 | -
rxn10317_c: myristoyl-lipoteichoic acid synthesis (n=24), unlinked, D-alanine substituted | 24 ATP + 24 D-Alanine + Myristoyllipoteichoic acid (n=24), linked, unsubstituted -> 24 PPi + 24 AMP + 50 H+ + Myristoyllipoteichoic acid (n=24), linked, D-alanine substituted | cytosol | - | 1590_._335_._peg_._459 | -
rxn00953_c: L-Serine hydro-lyase (adding homocysteine) | L-Serine + Homocysteine <-> H2O + Cystathionine | cytosol | 4.2.1.22 | 1590_._335_._peg_._1013 or 1590_._335_._peg_._1013 | -
rxn08308_c: CDP-diacylglycerol synthetase (n-C14:1) | CTP + 1,2-ditetradec-7-enoyl-sn-glycerol 3-phosphate <-> PPi + H+ + CDP-1,2-ditetradec-7-enoylglycerol | cytosol | 2.7.7.41 | 1590_._335_._peg_._489 | -
rxn08971_c: NADH dehydrogenase (menaquinone-8 & 0 protons) | NADH + H+ + Menaquinone 8 -> NAD + Menaquinol 8 | cytosol | 1.6.5.3 | 1590_._335_._peg_._1062 | -
rxn08976_c: quinone reductase | NADH + H+ + 2-Demethylmenaquinone 8 -> NAD + 2-Demethylmenaquinol 8 | cytosol | 1.6.5.2, 1.6.5.3 | 1590_._335_._peg_._1062 | -
rxn02687_c: rxn02687 | NAD + (R)-Mandelate <-> NADH + H+ + Benzoylformate | cytosol | 1.1.1.379, 1.2.1.- | 1590_._335_._peg_._2220 | -
rxn02703_c: ATP:sedoheptulose 1-phosphotransferase | ATP + Volemulose <-> ADP + Sedoheptulose 1-phosphate | cytosol | 2.7.1.3 | 1590_._335_._peg_._1324 | -
rxn08521_c: reduced-riboflavin:NAD+ oxidoreductase | NADH + 2 H+ + Riboflavin <-> NAD + Reduced riboflavin | cytosol | 1.5.1.30, 1.5.1.41 | 1590_._335_._peg_._95 | -
rxn02113_c: 2-Acetolactate carboxy-lyase | H+ + ALCTT -> CO2 + ACTN | cytosol | 4.1.1.5 | 1590_._335_._peg_._469 | -
rxn10060_c: NAD kinase (dTTP) | NAD + TTP <-> NADP + H+ + dTDP | cytosol | 2.7.1.23 | 1590_._335_._peg_._2982 | -
rxn12638_c: methionyl aminopeptidase | H2O + gly-pro-L -> Glycine + L-Proline | cytosol | - | 1590_._335_._peg_._1014 or 1590_._335_._peg_._91 | -
rxn10222_c: isotetradecanoyl-phosphatidate cytidylyltransferase | CTP + 1,2-diisotetradecanoyl-sn-glycerol 3-phosphate <-> PPi + H+ + CDP-1,2-diisotetradecanoylglycerol | cytosol | 2.7.7.41 | 1590_._335_._peg_._489 | -
rxn08792_c: lactate oxidation | L-Lactate + Ubiquinone-8 -> Pyruvate + Ubiquinol-8 | cytosol | 1.1.2.3 | 1590_._335_._peg_._1103 or 1590_._335_._peg_._1567 or 1590_._335_._peg_._1854 or 1590_._335_._peg_._2427 or 1590_._335_._peg_._2596 | -
rxn02185_c: 2-Acetolactate pyruvate-lyase (carboxylating) | TPP + ALCTT <-> Pyruvate + 2-Hydroxyethyl-ThPP | cytosol | 2.2.1.6 | 1590_._335_._peg_._2567 | -
rxn03848_c: Biuret amidohydrolase | H2O + H+ + Biuret <-> CO2 + NH3 + Urea | cytosol | 3.5.1.84 | 1590_._335_._peg_._1937 or 1590_._335_._peg_._2799 | -
rxn00798_c: D-ribose aldose-ketose-isomerase | D-Ribose <-> D-Ribulose | cytosol | 5.3.1.20 | 1590_._335_._peg_._144 | -
rxn10322_c: isopentadecanoyl-lipoteichoic acid synthesis (n=24), unlinked, D-alanine substituted | 24 ATP + 24 D-Alanine + Isopentadecanoyllipoteichoic acid (n=24), linked, unsubstituted -> 24 PPi + 24 AMP + 48 H+ + Isopentadecanoyllipoteichoic acid (n=24), linked, D-alanine substituted | cytosol | - | 1590_._335_._peg_._459 | -
rxn05450_c: 14-methyl-trans-pentadec-2-enoyl-ACP:NAD+ oxidoreductase (A-specific) | NADH + H+ + 14-methyl-trans-pentadec-2-enoyl-ACP -> NAD + 14-methyl-pentadecanoyl-ACP | cytosol | 1.3.1.0 | 1590_._335_._peg_._167 | -
rxn03406_c: Undecaprenyl-diphospho-N-acetylmuramoyl-(N-acetylglucosamine)- | ATP + NH3 + Undecaprenyl-diphospho-N-acetylmuramoyl-(N-acetylglucosamine)-L-alanyl-D-glutamyl-L-lysyl-D-alanyl-D-alanine -> ADP + Phosphate + H+ + Undecaprenyl-diphospho-N-acetylmuramoyl-(N-acetylglucosamine)-L-alanyl-D-glutaminyl-L-lysyl-D-alanyl-D-alanine | cytosol | 6.3.1.2 | 1590_._335_._peg_._78 | -
rxn05448_c: 10-methyl-trans-undec-2-enoyl-ACP:NAD+ oxidoreductase (A-specific) | NADH + H+ + 10-methyl-trans-undec-2-enoyl-ACP -> NAD + 10-methyl-undecanoyl-ACP | cytosol | 1.3.1.0 | 1590_._335_._peg_._167 | -
rxn05425_c: 10-methyl-undecanoyl-ACP:malonyl-[acyl-carrier-protein] C-acyltransferase (decarboxylating) | Malonyl-acyl-carrierprotein- + 10-methyl-undecanoyl-ACP -> CO2 + ACP + 12-methyl-3-oxo-tridecanoyl-ACP | cytosol | 2.3.1.0 | (1590_._335_._peg_._157 or 1590_._335_._peg_._2325) and 1590_._335_._peg_._161 | -
rxn05446_c: 6-methyl-trans-hept-2-enoyl-ACP:NAD+ oxidoreductase (A-specific) | NADH + H+ + 6-methyl-trans-hept-2-enoyl-ACP -> NAD + 6-methyl-heptanoyl-ACP | cytosol | 1.3.1.0 | 1590_._335_._peg_._167 | -
rxn05417_c: 6-methyl-heptanoyl-ACP:malonyl-[acyl-carrier-protein] C-acyltransferase (decarboxylating) | Malonyl-acyl-carrierprotein- + 6-methyl-heptanoyl-ACP -> CO2 + ACP + 8-methyl-3-oxo-nonanoyl-ACP | cytosol | 2.3.1.0 | (1590_._335_._peg_._157 or 1590_._335_._peg_._2325) and 1590_._335_._peg_._161 | -
rxn09562_c: guanylate kinase (GMP:dATP) | H+ + dATP + GMP <-> GDP + dADP | cytosol | - | 1590_._335_._peg_._107 | -
rxn03282_c: rxn03282 | NAD + 5beta-Cholestane-3alpha,7alpha,26-triol <-> NADH + H+ + 3alpha,7alpha-Dihydroxy-5beta-cholestan-26-al | cytosol | 1.1.1.1 | 1590_._335_._peg_._1079 or 1590_._335_._peg_._1436 or 1590_._335_._peg_._151 or 1590_._335_._peg_._1891 or 1590_._335_._peg_._766 | -
rxn01259_c: Isomaltose 6-alpha-D-glucanohydrolase | H2O + Brachiose -> 2 D-Glucose | cytosol | 3.2.1.10 | 1590_._335_._peg_._733 or 1590_._335_._peg_._941 or 1590_._335_._peg_._956 or 1590_._335_._peg_._959 | -
rxn13784_c: RNA transcription | -> RNA transcription | cytosol | - | 1590_._335_._peg_._125 and 1590_._335_._peg_._1535 and 1590_._335_._peg_._2578 and 1590_._335_._peg_._2579 and 1590_._335_._peg_._425 and 1590_._335_._peg_._482 and 1590_._335_._peg_._787 and 1590_._335_._peg_._823 and 1590_._335_._peg_._824 | -
rxn11684_c: farnesyl-diphosphate:farnesyl-diphosphate farnesyltransferase (4,4'-diapophytoene forming) | 2 PPi + 2 H+ + Dehydrosqualene -> 2 Farnesyldiphosphate | cytosol | 2.5.1.96 | 1590_._335_._peg_._2114 | -
rxn02584_c: N-Methylhexanamide amidohydrolase | H2O + N-Methylhexanamide <-> Methanamine + Hexanoate | cytosol | 3.5.1.39 | 1590_._335_._peg_._3057 | -
rxn08306_c: CDP-diacylglycerol synthetase (n-C12:0) | CTP + 1,2-didodecanoyl-sn-glycerol 3-phosphate <-> PPi + H+ + CDP-1,2-didodecanoylglycerol | cytosol | 2.7.7.41 | 1590_._335_._peg_._489 | -
rxn02379_c: alpha-D-Hexose 1-phosphate 1,6-phosphomutase | alpha-D-Hexose 1-phosphate <-> alpha-D-Hexose 6-phosphate | cytosol | 5.4.2.2 | 1590_._335_._peg_._817 or 1590_._335_._peg_._846 | -
rxn05735_c: aldehyde dehydrogenase (aminoacetaldehyde, NAD) | H2O + NAD + Aminoacetaldehyde -> NADH + Glycine + 2 H+ | cytosol | - | 1590_._335_._peg_._831 | -
rxn01133_c: Acetyl-CoA:maltose O-acetyltransferase | Acetyl-CoA + Maltose -> CoA + Acetyl-maltose | cytosol | 2.3.1.79 | 1590_._335_._peg_._681 | -
rxn10321_c: isotetradecanoyl-lipoteichoic acid synthesis (n=24), unlinked, D-alanine substituted | 24 ATP + 24 D-Alanine + Isotetradecanoyllipoteichoic acid (n=24), linked, unsubstituted -> 24 PPi + 24 AMP + 48 H+ + Isotetradecanoyllipoteichoic acid (n=24), linked, D-alanine substituted | cytosol | - | 1590_._335_._peg_._459 | -
rxn12643_c: aminopeptidase | H2O + Ala-Leu -> L-Alanine + L-Leucine | cytosol | 3.4.13.18 | 1590_._335_._peg_._1014 or 1590_._335_._peg_._91 | -
rxn05872_c: Secondary_alcohol:NAD+ oxidoreductase | NAD + Secondary alcohol <-> NADH + H+ + Ketone | cytosol | 1.1.1.1 | 1590_._335_._peg_._1079 or 1590_._335_._peg_._1436 or 1590_._335_._peg_._151 or 1590_._335_._peg_._1891 or 1590_._335_._peg_._766 | -
rxn10299_c: myristoyl-lipoteichoic acid synthesis (n=24), linked, glucose substituted | 24 UDP-glucose + Myristoyllipoteichoic acid (n=24), linked, unsubstituted <-> 24 UDP + Myristoyllipoteichoic acid (n=24), linked, glucose substituted | cytosol | 2.4.1.52 | 1590_._335_._peg_._1958 or 1590_._335_._peg_._1959 or 1590_._335_._peg_._1960 or 1590_._335_._peg_._3208 | -
rxn13782_c: Protein biosynthesis | -> Protein biosynthesis | cytosol | - | (1590_._335_._peg_._1516 or 1590_._335_._peg_._1517) and (1590_._335_._peg_._1523 or 1590_._335_._peg_._2976) and (1590_._335_._peg_._1817 or 1590_._335_._peg_._2573) and (1590_._335_._peg_._220 or 1590_._335_._peg_._3202) and (1590_._335_._peg_._2349 or 1590_._335_._peg_._66) and 1590_._335_._peg_._111 and 1590_._335_._peg_._119 and 1590_._335_._peg_._130 and 1590_._335_._peg_._134 and 1590_._335_._peg_._1503 and 1590_._335_._peg_._1504 and 1590_._335_._peg_._1508 and 1590_._335_._peg_._1509 and 1590_._335_._peg_._1510 and 1590_._335_._peg_._1511 and 1590_._335_._peg_._1512 and 1590_._335_._peg_._1513 and 1590_._335_._peg_._1514 and 1590_._335_._peg_._1515 and 1590_._335_._peg_._1518 and 1590_._335_._peg_._1519 and 1590_._335_._peg_._1520 and 1590_._335_._peg_._1521 and 1590_._335_._peg_._1522 and 1590_._335_._peg_._1524 and 1590_._335_._peg_._1525 and 1590_._335_._peg_._1526 and 1590_._335_._peg_._1527 and 1590_._335_._peg_._1528 and 1590_._335_._peg_._1529 and 1590_._335_._peg_._1533 and 1590_._335_._peg_._1534 and 1590_._335_._peg_._1536 and 1590_._335_._peg_._1548 and 1590_._335_._peg_._1549 and 1590_._335_._peg_._1608 and 1590_._335_._peg_._1609 and 1590_._335_._peg_._1610 and 1590_._335_._peg_._1771 and 1590_._335_._peg_._1790 and 1590_._335_._peg_._1826 and 1590_._335_._peg_._1861 and 1590_._335_._peg_._1964 and 1590_._335_._peg_._20 and 1590_._335_._peg_._22 and 1590_._335_._peg_._2299 and 1590_._335_._peg_._23 and 1590_._335_._peg_._2300 and 1590_._335_._peg_._2343 and 1590_._335_._peg_._2344 and 1590_._335_._peg_._2354 and 1590_._335_._peg_._2355 and 1590_._335_._peg_._2398 and 1590_._335_._peg_._2406 and 1590_._335_._peg_._2780 and 1590_._335_._peg_._2827 and 1590_._335_._peg_._2913 and 1590_._335_._peg_._2929 and 1590_._335_._peg_._3332 and 1590_._335_._peg_._427 and 1590_._335_._peg_._428 and 1590_._335_._peg_._435 and 1590_._335_._peg_._442 and 1590_._335_._peg_._443 and 1590_._335_._peg_._494 and 1590_._335_._peg_._56 and 1590_._335_._peg_._57 and 1590_._335_._peg_._788 and 1590_._335_._peg_._795 and 1590_._335_._peg_._797 and 1590_._335_._peg_._799 and 1590_._335_._peg_._88 and 1590_._335_._peg_._90 | -
rxn05734_c: aldehyde dehydrogenase (glyoxylate, NAD) | H2O + NAD + Glyoxalate <-> NADH + 2 H+ + Oxalate | cytosol | - | 1590_._335_._peg_._831 | -
rxn08310_c: CDP-diacylglycerol synthetase (n-C16:1) | CTP + 1,2-dihexadec-9-enoyl-sn-glycerol 3-phosphate <-> PPi + H+ + CDP-1,2-dihexadec-9-enoylglycerol | cytosol | 2.7.7.41 | 1590_._335_._peg_._489 | -
rxn10224_c: anteisopentadecanoyl-phosphatidate cytidylyltransferase | CTP + 1,2-dianteisopentadecanoyl-sn-glycerol 3-phosphate <-> PPi + H+ + CDP-1,2-dianteisopentadecanoylglycerol | cytosol | 2.7.7.41 | 1590_._335_._peg_._489 | -
rxn10316_c: palmitoyl-lipoteichoic acid synthesis (n=24), unlinked, D-alanine substituted | 24 ATP + 24 D-Alanine + Palmitoyllipoteichoic acid (n=24), linked, unsubstituted -> 24 PPi + 24 AMP + 48 H+ + Palmitoyllipoteichoic acid (n=24), linked, D-alanine substituted | cytosol | - | 1590_._335_._peg_._459 | -
rxn10324_c: isohexadecanoyl-lipoteichoic acid synthesis (n=24), unlinked, D-alanine substituted | 24 ATP + 24 D-Alanine + Isohexadecanoyllipoteichoic acid (n=24), linked, unsubstituted -> 24 PPi + 24 AMP + 48 H+ + Isohexadecanoyllipoteichoic acid (n=24), linked, D-alanine substituted | cytosol | - | 1590_._335_._peg_._459 | -
rxn09989_c: Maltodextrin glucosidase (dextrin) | 5 H2O + Dextrin -> 6 D-Glucose | cytosol | - | 1590_._335_._peg_._733 or 1590_._335_._peg_._941 or 1590_._335_._peg_._956 or 1590_._335_._peg_._959 | -
rxn10305_c: anteisopentadecanoyl-lipoteichoic acid synthesis (n=24), linked, glucose substituted | 24 UDP-glucose + Anteisopentadecanoyllipoteichoic acid (n=24), linked, unsubstituted <-> 24 UDP + Anteisopentadecanoyllipoteichoic acid (n=24), linked, glucose substituted | cytosol | 2.4.1.52 | 1590_._335_._peg_._1958 or 1590_._335_._peg_._1959 or 1590_._335_._peg_._1960 or 1590_._335_._peg_._3208 | -
rxn02737_c: UDPglucosamine 4-epimerase | UDP-glucosamine <-> UDP-galactosamine | cytosol | 5.1.3.16 | 1590_._335_._peg_._2280 or 1590_._335_._peg_._2376 or 1590_._335_._peg_._623 | -
rxn08025_c: Arbutin 6-phosphate glucohydrolase | H2O + Arbutin-6P <-> D-glucose-6-phosphate + Quinol | cytosol | 3.2.1.86 | 1590_._335_._peg_._1400 or 1590_._335_._peg_._1777 or 1590_._335_._peg_._2501 or 1590_._335_._peg_._2502 or 1590_._335_._peg_._2922 or 1590_._335_._peg_._3304 or 1590_._335_._peg_._652 or 1590_._335_._peg_._655 or 1590_._335_._peg_._656 | -
rxn04020_c: trehalose 6-phosphate:phosphate b-D-glucosyltransferase | Phosphate + Trehalose 6-phosphate <-> D-glucose-6-phosphate + beta-D-Glucose 1-phosphate | cytosol | 2.4.1.216 | 1590_._335_._peg_._818 | -
rxn09992_c: 6-phospho-beta-glucosidase | H2O + Salicin-6P -> D-glucose-6-phosphate + Saligenin | cytosol | - | 1590_._335_._peg_._1400 or 1590_._335_._peg_._1777 or 1590_._335_._peg_._2501 or 1590_._335_._peg_._2502 or 1590_._335_._peg_._2922 or 1590_._335_._peg_._3304 or 1590_._335_._peg_._652 or 1590_._335_._peg_._655 or 1590_._335_._peg_._656 | -
rxn00265_c: citrate oxaloacetate-lyase (forming acetate from the pro-S carboxymethyl group of citrate) | Citrate <-> Acetate + Oxaloacetate | cytosol | 4.1.3.6 | 1590_._335_._peg_._1573 or 1590_._335_._peg_._1574 or 1590_._335_._peg_._1572 | -
rxn01754_c: ATP:erythritol 4-phosphotransferase | ATP + Phycite <-> ADP + D-Erythritol 4-phosphate | cytosol | 2.7.1.27 | 1590_._335_._peg_._1121 or 1590_._335_._peg_._1260 or 1590_._335_._peg_._1261 | -
rxn05460_c: 3-Oxooctodecanoyl-ACP:malonyl-[acyl-carrier-protein] C-acyltransferase (decarboxylating) | hexadecanoyl-acp + Malonyl-acyl-carrierprotein- -> CO2 + ACP + 3-Oxooctodecanoyl-ACP | cytosol | 2.3.1.0 | (1590_._335_._peg_._157 or 1590_._335_._peg_._2325) and 1590_._335_._peg_._161 | -
rxn04132_c: rxn04132 | H2O + 5-Hydroxyisourate -> CO2 + H+ + (R)-Allantoin | cytosol | - | - | -
rxn08793_c: L-Lactate dehydrogenase (menaquinone) | L-Lactate + Menaquinone 8 -> Pyruvate + Menaquinol 8 | cytosol | 1.1.2.3 | 1590_._335_._peg_._1103 or 1590_._335_._peg_._1567 or 1590_._335_._peg_._1854 or 1590_._335_._peg_._2427 or 1590_._335_._peg_._2596 | -
rxn10323_c: anteisopentadecanoyl-lipoteichoic acid synthesis (n=24), unlinked, D-alanine substituted | 24 ATP + 24 D-Alanine + Anteisopentadecanoyllipoteichoic acid (n=24), linked, unsubstituted -> 24 PPi + 24 AMP + 47 H+ + Anteisopentadecanoyllipoteichoic acid (n=24), linked, D-alanine substituted | cytosol | - | 1590_._335_._peg_._459 | -
rxn03378_c: Se-Adenosylselenohomocysteine hydrolase | H2O + Se-Adenosylselenohomocysteine <-> Adenosine + Selenohomocysteine | cytosol | 3.3.1.1 | 1590_._335_._peg_._148 | -
rxn03380_c: L-Serine hydro-lyase (adding homocysteine) | L-Serine + Selenohomocysteine <-> H2O + Selenocystathionine | cytosol | 4.2.1.22 | 1590_._335_._peg_._1013 | -
rxn06197_c: ATP:protein-L-histidine N(pi)-phosphotransferase | ATP + Protein histidine <-> ADP + H+ + Protein N-pros-phosphohistidine | cytosol | 2.7.13.1 | 1590_._335_._peg_._1059 or 1590_._335_._peg_._2748 or 1590_._335_._peg_._975 | -
rxn10303_c: isotetradecanoyl-lipoteichoic acid synthesis (n=24), linked, glucose substituted | 24 UDP-glucose + Isotetradecanoyllipoteichoic acid (n=24), linked, unsubstituted <-> 24 UDP + Isotetradecanoyllipoteichoic acid (n=24), linked, glucose substituted | cytosol | 2.4.1.52 | 1590_._335_._peg_._1958 or 1590_._335_._peg_._1959 or 1590_._335_._peg_._1960 or 1590_._335_._peg_._3208 | -
rxn08312_c: CDP-diacylglycerol synthetase (n-C18:1) | CTP + 1,2-dioctadec-11-enoyl-sn-glycerol 3-phosphate <-> PPi + H+ + CDP-1,2-dioctadec-11-enoylglycerol | cytosol | 2.7.7.41 | 1590_._335_._peg_._489 | -
rxn06750_c: rxn06750 | CMP-N-acetylneuraminate + GM2 <-> CMP + H+ + GD2 | cytosol | 2.4.99.8 | 1590_._335_._peg_._98 | -
rxn08309_c: CDP-diacylglycerol synthetase (n-C16:0) | CTP + 1,2-dihexadecanoyl-sn-glycerol 3-phosphate <-> PPi + H+ + CDP-1,2-dihexadecanoylglycerol | cytosol | 2.7.7.41 | 1590_._335_._peg_._489 | -
rxn03892_c: PPTT | Isopentenyldiphosphate + pendp -> PPi + H+ + all-trans-Hexaprenyl diphosphate | cytosol | 2.5.1.-, 2.5.1.33 | (1590_._335_._peg_._1537 or 1590_._335_._peg_._1598) or 1590_._335_._peg_._1538 | -
rxn03891_c: trans-hexaprenyltranstransferase | Isopentenyldiphosphate + all-trans-Hexaprenyl diphosphate -> PPi + H+ + all-trans-Heptaprenyl diphosphate | cytosol | 2.5.1.-, 2.5.1.30 | (1590_._335_._peg_._1537 or 1590_._335_._peg_._1598) and 1590_._335_._peg_._1538 | -
rxn12008_c: rxn12008 | Isopentenyldiphosphate + all-trans-Heptaprenyl diphosphate -> PPi + H+ + Farnesylfarnesylgeraniol | cytosol | 2.5.1.- | - | -
rxn05445_c: 4-methyl-trans-pent-2-enoyl-ACP:NAD+ oxidoreductase (A-specific) | NADH + H+ + 4-methyl-trans-pent-2-enoyl-ACP -> NAD + 4-methyl-pentanoyl-ACP | cytosol | 1.3.1.0 | 1590_._335_._peg_._167 | -
rxn05413_c: 4-methyl-pentanoyl-ACP:malonyl-[acyl-carrier-protein] C-acyltransferase (decarboxylating) | Malonyl-acyl-carrierprotein- + 4-methyl-pentanoyl-ACP -> CO2 + ACP + 6-methyl-3-oxo-heptanoyl-ACP | cytosol | 2.3.1.0 | (1590_._335_._peg_._157 or 1590_._335_._peg_._2325) and 1590_._335_._peg_._161 | -
rxn05449_c: 12-methyl-trans-tridec-2-enoyl-ACP:NAD+ oxidoreductase (A-specific) | NADH + H+ + 12-methyl-trans-tridec-2-enoyl-ACP -> NAD + 12-methyl-tridecanoyl-ACP | cytosol | 1.3.1.0 | 1590_._335_._peg_._167 | -
rxn05429_c: 12-methyl-tridecanoyl-ACP:malonyl-[acyl-carrier-protein] C-acyltransferase (decarboxylating) | Malonyl-acyl-carrierprotein- + 12-methyl-tridecanoyl-ACP -> CO2 + ACP + 14-methyl-3-oxo-pentadecanoyl-ACP | cytosol | 2.3.1.0 | (1590_._335_._peg_._157 or 1590_._335_._peg_._2325) and 1590_._335_._peg_._161 | -
rxn06870_c: [Protein]-L-serine epimerase | Protein serine <-> [Protein]-D-serine | cytosol | 5.1.1.16 | 1590_._335_._peg_._2772 | -
rxn00773_c: ADP:D-ribose-5-phosphate adenylyltransferase | ADP + ribose-5-phosphate <-> Phosphate + ADPribose | cytosol | 2.7.7.35 | 1590_._335_._peg_._2598 | -
rxn06728_c: CMP-N-acetylneuraminate:alpha-N-acetylneuraminyl-2,3-beta-D-galactoside alpha-2,8-N-acetylneuraminyltransferase | CMP-N-acetylneuraminate + alpha-N-Acetylneuraminyl-2,3-beta-D-galactosyl-R <-> CMP + H+ + alpha-N-Acetylneuraminyl-2,8-alpha-N-acetylneuraminyl-2,3-beta-D- galactosyl-R | cytosol | 2.4.99.8 | 1590_._335_._peg_._98 | -
rxn10306_c: isohexadecanoyl-lipoteichoic acid synthesis (n=24), linked, glucose substituted | 24 UDP-glucose + Isohexadecanoyllipoteichoic acid (n=24), linked, unsubstituted <-> 24 UDP + Isohexadecanoyllipoteichoic acid (n=24), linked, glucose substituted | cytosol | 2.4.1.52 | 1590_._335_._peg_._1958 or 1590_._335_._peg_._1959 or 1590_._335_._peg_._1960 or 1590_._335_._peg_._3208 | -
rxn02391_c: Lysolecithin 2,3-acylmutase | 3-Lysolecithin <-> 2-Lysolecithin | cytosol | 5.4.1.1 | 1590_._335_._peg_._1245 | -
rxn06322_c: ADP:alpha-D-aldose-1-phosphate adenylyltransferase | ADP + beta-L-Aldose 1-phosphate <-> Phosphate + H+ + ADP-aldose | cytosol | 2.7.7.36 | 1590_._335_._peg_._2903 | -
rxn10223_c: isopentadecanoyl-phosphatidate cytidylyltransferase | CTP + 1,2-diisopentadecanoyl-sn-glycerol 3-phosphate <-> PPi + H+ + CDP-1,2-diisopentadecanoylglycerol | cytosol | 2.7.7.41 | 1590_._335_._peg_._489 | -
rxn01241_c: Dihydrolipoamide:NAD+ oxidoreductase | NAD + Dihydrolipoamide <-> NADH + H+ + Lipoamide | cytosol | 1.8.1.4 | 1590_._335_._peg_._2795 | -
rxn01243_c: 2-oxoglutarate:[dihydrolipoyllysine-residue succinyltransferase]-lipoyllysine 2-oxidoreductase (decarboxylating, acceptor-succinylating) | 2-Oxoglutarate + H+ + Lipoamide <-> CO2 + S-Succinyldihydrolipoamide | cytosol | 1.2.4.2 | 1590_._335_._peg_._3311 | -
rxn00608_c: 6-phospho-beta-D-glucosyl-(1->4)-D-glucose 6-phosphoglucohydrolase | H2O + cellobiose 6-phoshate -> D-Glucose + D-glucose-6-phosphate | cytosol | 3.2.1.86 | (1590_._335_._peg_._1400 or 1590_._335_._peg_._1777 or 1590_._335_._peg_._2501 or 1590_._335_._peg_._2502 or 1590_._335_._peg_._2922 or 1590_._335_._peg_._3304 or 1590_._335_._peg_._652 or 1590_._335_._peg_._655 or 1590_._335_._peg_._656) or (1590_._335_._peg_._1400 or 1590_._335_._peg_._1777 or 1590_._335_._peg_._2501 or 1590_._335_._peg_._2502 or 1590_._335_._peg_._2922 or 1590_._335_._peg_._3304 or 1590_._335_._peg_._652 or 1590_._335_._peg_._655 or 1590_._335_._peg_._656) | -
rxn05447_c: 8-methyl-trans-non-2-enoyl-ACP:NAD+ oxidoreductase (A-specific) | NADH + H+ + 8-methyl-trans-non-2-enoyl-ACP -> NAD + 8-methyl-nonanoyl-ACP | cytosol | 1.3.1.0 | 1590_._335_._peg_._167 | -
rxn05421_c: 8-methyl-nonanoyl-ACP:malonyl-[acyl-carrier-protein] C-acyltransferase (decarboxylating) | Malonyl-acyl-carrierprotein- + 8-methyl-nonanoyl-ACP -> CO2 + ACP + 10-methyl-3-oxo-undecanoyl-ACP | cytosol | 2.3.1.0 | (1590_._335_._peg_._157 or 1590_._335_._peg_._2325) and 1590_._335_._peg_._161 | -
rxn03409_c: Undecaprenyl-diphospho-N-acetylmuramoyl-(N-acetylglucosamine)- | ATP + NH3 + Undecaprenyl-diphospho-N-acetylmuramoyl--N-acetylglucosamine-L-ala-D-glu-meso-2-6-diaminopimeloyl-D-ala-D-ala -> ADP + Phosphate + H+ + Undecaprenyl-diphospho-N-acetylmuramoyl-(N-acetylglucosamine)-L-alanyl-D-glutaminyl-meso-2,6-diaminopimeloyl-D-alanyl-D-alanine | cytosol | 6.3.1.2 | 1590_._335_._peg_._78 | -
rxn10052_c: adenylate kinase (Inorganic triphosphate) | AMP + Triphosphate <-> ADP + PPi | cytosol | - | 1590_._335_._peg_._1531 | -
rxn04133_c: rxn04133 | H2O + 5-Hydroxyisourate -> CO2 + H+ + Allantoin | cytosol | - | - | -
rxn00231_c: Acetamide amidohydrolase | H2O + Acetamide -> NH3 + Acetate | cytosol | 3.5.1.4 | 1590_._335_._peg_._1770 | -
rxn09296_c: hydrogen peroxide reductase (thioredoxin) | H2O2 + trdrd -> 2 H2O + trdox | cytosol | 1.11.1.- | Thioredoxin or Thioredoxin or Thioredoxin or Thioredoxin | -
rxn05464_c: trans-Octodec-2-enoyl-ACP:NAD+ oxidoreductase (A-specific) | NADH + H+ + trans-Octodec-2-enoyl-ACP -> NAD + Octodecanoyl-ACP | cytosol | 1.3.1.0 | 1590_._335_._peg_._167 | -
rxn08307_c: CDP-diacylglycerol synthetase (n-C14:0) | CTP + 1,2-ditetradecanoyl-sn-glycerol 3-phosphate <-> PPi + H+ + CDP-1,2-ditetradecanoylglycerol | cytosol | 2.7.7.41 | 1590_._335_._peg_._489 | -
rxn00905_c: 2-dehydropantoate formaldehyde-lyase (3-methyl-2-oxobutanoate-forming) | 2-Dehydropantoate <-> Formaldehyde + 3-Methyl-2-oxobutanoate | cytosol | 2.1.2.11, 4.1.2.12 | 1590_._335_._peg_._1752 | -
rxn03618_c: formaldehyde:NAD+ oxidoreductase (mycothiol-formylating) | NAD + Formaldehyde + Mycothiol <-> NADH + H+ + S-Formylmycothiol | cytosol | 1.2.1.-, 1.2.1.66 | 1590_._335_._peg_._2220 | -
rxn11584_c: rxn11584 | H2O + Aryl dialkyl phosphate <-> H+ + Phenol + Dialkyl phosphate | cytosol | 3.1.8.1 | 1590_._335_._peg_._2378 | -
rxn10197_c: TECA4S | H2O + 30 UDP-glucose + 30 UDP-N-acetyl-D-galactosamine -> 30 UDP + 30 H+ + 30 UMP + tcam | cytosol | - | - | -
rxn12224_c: 2-octaprenyl-6-methoxyphenol hydroxylase | O2 + 2-Octaprenyl-6-methoxyphenol -> H2O + 2-Octaprenyl-6-methoxy-1,4-benzoquinone | cytosol | - | - | -
rxn10192_c: CDP-glycerol:poly(glycerophosphate) glycerophosphotransferase | 45 CDPglycerol + N-Acetyl-beta-D-mannosaminyl-1,4-N-acetyl-D- glucosaminyldiphosphoundecaprenol -> 45 CMP + 45 H+ + Prenol-45n teichoic acid | cytosol | 2.7.8.12 | - | -
rxn10193_c: Poly(glycerol-phosphate) alpha-glucosyltransferase | 45 UDP-glucose + Prenol-45n teichoic acid <-> 45 UDP + Prenol-45n teichoic acid-glucose substituted | cytosol | 2.4.1.52 | 1590_._335_._peg_._1958 or 1590_._335_._peg_._1959 or 1590_._335_._peg_._1960 or 1590_._335_._peg_._3208 | -
rxn10191_c: D-alanine-poly(phosphoribitol) ligase | 45 ATP + 45 D-Alanine + Prenol-45n teichoic acid -> 45 PPi + 45 AMP + 90 H+ + Prenol-45n teichoic acid-alanine substituted | cytosol | 6.1.1.13 | 1590_._335_._peg_._459 and 1590_._335_._peg_._461 and 1590_._335_._peg_._462 | -
rxn08815_c: Lysophospholipase L1 (2-acylglycerophosphoglycerol, n-C18:0) (periplasm) | H+ + ocdca + Glycerophosphoglycerol -> H2O + 1-Acyl-sn-glycero-3-phosphoglycerol octadecanoyl | cytosol | 3.1.1.5 | - | -
rxn09163_c: Phospholipase A2 (phosphatidylglycerol, n-C18:0) (periplasm) | H+ + ocdca + 1-Acyl-sn-glycero-3-phosphoglycerol octadecanoyl -> H2O + Phosphatidylglycerol dioctadecanoyl | cytosol | 3.1.1.4 | - | -
rxn10336_c: stearoyl-cardiolipin synthase | 2 Phosphatidylglycerol dioctadecanoyl -> Glycerol + Stearoylcardiolipin (B. subtilis) | cytosol | - | - | -
rxn00137_c: Adenosine 3',5'-bisphosphate 3'-phosphohydrolase | H2O + Adenosine 3-5-bisphosphate -> Phosphate + AMP | cytosol | 3.1.3.7 | - | -
rxn08843_c: Lysophospholipase L2 (2-acylglycerophosphoethanolamine, n-C18:0) | H+ + Glycerophosphoethanolamine + ocdca -> H2O + 2-Acyl-sn-glycero-3-phosphoethanolamine (n-C18:0) | cytosol | 3.1.1.5 | - | -
rxn09135_c: Phospholipase A1 (phosphatidylethanolamine, n-C18:0) (periplasm) | H+ + ocdca + 2-Acyl-sn-glycero-3-phosphoethanolamine (n-C18:0) -> H2O + phosphatidylethanolamine dioctadecanoyl | cytosol | 3.1.1.32 | - | -
rxn12225_c: 2-octaprenylphenol hydroxylase | O2 + 2 2-Octaprenylphenol -> 2 2-Octaprenyl-6-hydroxyphenol | cytosol | - | - | -
rxn11944_c: Methyltransferase | S-Adenosyl-L-methionine + Tetrahydropteroyltri-L-glutamate -> S-Adenosyl-homocysteine + H+ + 5-Methyltetrahydropteroyltri-L-glutamate | cytosol | 2.1.1.- | 1590_._335_._peg_._2901 or 1590_._335_._peg_._323 | -
rxn06372_c: S-Adenosyl-L-methionine:unsaturated-phospholipid methyltransferase (methenylating) | S-Adenosyl-L-methionine + Phospholipid olefinic fatty acid <-> S-Adenosyl-homocysteine + H+ + Phospholipid methylene fatty acid | cytosol | 2.1.1.16 | 1590_._335_._peg_._582 | -
rxn13661_c: S-adenosylmethione:2-demthylmenaquinone methyltransferase (menaquinone 7) | S-Adenosyl-homocysteine + H+ + Menaquinone 7 -> S-Adenosyl-L-methionine + 2dmmq7 | cytosol | - | - | -
rxn05267_c: 1,4-dihydroxy-2-naphthoate octaprenyltransferase | NADH + CO2 + PPi + H+ + 2dmmq7 -> NAD + 1-4-Dihydroxy-2-naphthoate + all-trans-Heptaprenyl diphosphate | cytosol | - | - | -
rxn12158_c: ADP:alpha-D-aldose-1-phosphate adenylyltransferase | ADP + Glucose-1-phosphate <-> Phosphate + ADPglucose | cytosol | 2.7.7.36 | 1590_._335_._peg_._2903 | -
rxn08615_c: glycogen synthase (ADPGlc) | ADPglucose + glycogen(n-1) <-> ADP + Glycogen | cytosol | 2.4.1.21 | 1590_._335_._peg_._812 | -
rxn05740_c: 1,4-alpha-glucan-branching enzyme | Phosphate + Glycogen <-> Glucose-1-phosphate + glycogen(n-1) | cytosol | - | 1590_._335_._peg_._813 | -
rxn06672_c: biotin-carboxyl-carrier-protein:carbon-dioxide ligase (ADP-forming) | ATP + H2CO3 + Holo-[carboxylase] <-> ADP + Phosphate + H+ + Carboxybiotin-carboxyl-carrier protein | cytosol | 6.3.4.14 | (1590_._335_._peg_._1087 or 1590_._335_._peg_._1279) and (1590_._335_._peg_._164 or 1590_._335_._peg_._2327 or 1590_._335_._peg_._3286) | -
rxn06673_c: Acetyl-CoA:carbon-dioxide ligase (ADP-forming) | Acetyl-CoA + Carboxybiotin-carboxyl-carrier protein -> Malonyl-CoA + Holo-[carboxylase] | cytosol | 6.4.1.2 | (1590_._335_._peg_._165 or 1590_._335_._peg_._2328) and (1590_._335_._peg_._166 or 1590_._335_._peg_._2329) | -